Gut microbiome atlas model msp_0646: genome-scale metabolic model of [Bacteroides] sp. 43 108 (metagenomic species pangenome msp_0646)
An automatically built model of a metagenomic species pangenome from the Human Gut Microbiome Atlas. It has no gene rules.

The model has 1668 reactions, 1586 metabolites and 0 genes. Metabolites by compartment: cytosol 1436, boundary 146, extracellular 3, extracellularC 1.
The model file names no subsystems; reactions are grouped by the subsystem or pathway that their identifiers have in BiGG, VMH, KEGG or MetaCyc, so a group may be only a fragment of its pathway.

Subsystems (reactions, genes):
- Reactions with no subsystem: 514, 0
- Transport: 158, 0
- Exchange and demand reactions: 137, 0
- Purine metabolism: 71, 0
- Pyrimidine metabolism: 49, 0
- Fatty acid biosynthesis: 48, 0
- Cysteine and methionine metabolism: 26, 0
- Porphyrin and chlorophyll metabolism: 24, 0
- Galactose metabolism: 22, 0
- Pentose and glucuronate interconversions: 21, 0
- Phenylalanine, tyrosine and tryptophan biosynthesis: 20, 0
- Glycine, serine and threonine metabolism: 19, 0
- Arginine and proline metabolism: 19, 0
- Aminoacyl-tRNA biosynthesis: 18, 0
- Glycolysis / Gluconeogenesis: 17, 0
- Starch and sucrose metabolism: 17, 0
- Terpenoid backbone biosynthesis: 17, 0
- Alanine, aspartate and glutamate metabolism: 16, 0
- Glycerophospholipid metabolism: 15, 0
- Pantothenate and CoA biosynthesis: 14, 0
- Nicotinate and nicotinamide metabolism: 14, 0
- Lysine biosynthesis: 14, 0
- Ubiquinone and other terpenoid-quinone biosynthesis: 14, 0
- One carbon pool by folate: 14, 0
- Fructose and mannose metabolism: 13, 0
- Valine, leucine and isoleucine biosynthesis: 13, 0
- Lipopolysaccharide biosynthesis: 13, 0
- Pyruvate metabolism: 12, 0
- Amino sugar and nucleotide sugar metabolism: 11, 0
- Riboflavin metabolism: 11, 0
- Folate biosynthesis: 11, 0
- Pentose phosphate pathway: 11, 0
- Glyoxylate and dicarboxylate metabolism: 10, 0
- Drug metabolism - other enzymes: 10, 0
- Citrate cycle (TCA cycle): 9, 0
- Thiamine metabolism: 9, 0
- Propanoate metabolism: 9, 0
- Glycerolipid metabolism: 9, 0
- Histidine metabolism: 9, 0
- Fatty Acid Degradation: 9, 0
- Vitamin B6 metabolism: 8, 0
- Streptomycin biosynthesis: 8, 0
- Valine, leucine and isoleucine degradation: 8, 0
- Peptidoglycan biosynthesis: 8, 0
- Glutathione metabolism: 7, 0
- Sphingolipid metabolism: 7, 0
- Methane metabolism: 6, 0
- Butanoate metabolism: 6, 0
- Selenocompound metabolism: 6, 0
- alpha-Linolenic acid metabolism: 6, 0
- Tryptophan metabolism: 5, 0
- Inositol phosphate metabolism: 5, 0
- Nitrogen metabolism: 4, 0
- Sulfur metabolism: 4, 0
- Phenylalanine metabolism: 4, 0
- Tyrosine metabolism: 4, 0
- Polyketide sugar unit biosynthesis: 4, 0
- Primary bile acid biosynthesis: 4, 0
- Steroid hormone biosynthesis: 4, 0
- D-Glutamine and D-glutamate metabolism: 3, 0
- beta-Alanine metabolism: 3, 0
- Phosphonate and phosphinate metabolism: 3, 0
- Biotin metabolism: 3, 0
- Ether lipid metabolism: 3, 0
- Nitrotoluene degradation: 3, 0
- phytyl diphosphate biosynthesis: 3, 0
- Taurine and hypotaurine metabolism: 2, 0
- D-Alanine metabolism: 2, 0
- Carbon fixation in photosynthetic organisms: 2, 0
- L-idonate degradation: 2, 0
- Cyanoamino acid metabolism: 2, 0
- Benzoate degradation: 2, 0
- Aminobenzoate degradation: 2, 0
- enterobacterial common antigen biosynthesis: 2, 0
- Phenylpropanoid biosynthesis: 2, 0
- Butirosin and neomycin biosynthesis: 2, 0
- glycine betaine biosynthesis IV (from glycine): 2, 0
- Glycosphingolipid biosynthesis - ganglio series: 2, 0
- Ascorbate and aldarate metabolism: 2, 0
- Lipoic acid metabolism: 2, 0
- superpathway of fatty acid biosynthesis II (plant): 2, 0
- (aminomethyl)phosphonate degradation: 1, 0
- superoxide radicals degradation: 1, 0
- glucose and glucose-1-phosphate degradation: 1, 0
- superpathway of chorismate metabolism: 1, 0
- S-methyl-5-thio-alpha-D-ribose 1-phosphate degradation II: 1, 0
- beta-alanine biosynthesis II: 1, 0
- Synthesis and degradation of ketone bodies: 1, 0
- superpathway of (Kdo)2-lipid A biosynthesis: 1, 0
- D-arabinose degradation II: 1, 0
- sedoheptulose bisphosphate bypass: 1, 0
- C5-Branched dibasic acid metabolism: 1, 0
- L-lysine biosynthesis I: 1, 0
- methylglyoxal degradation VI: 1, 0
- L-cysteine degradation III: 1, 0
- Lysine degradation: 1, 0
- superpathway of seleno-compound metabolism: 1, 0
- D-Arginine and D-ornithine metabolism: 1, 0
- lactose degradation II: 1, 0
- Toluene degradation: 1, 0
- Biosynthesis of ansamycins: 1, 0
- Biosynthesis of vancomycin group antibiotics: 1, 0
- Metabolism of xenobiotics by cytochrome P450: 1, 0
- colanic acid building blocks biosynthesis: 1, 0
- long-chain fatty acid activation: 1, 0
- N-Glycan biosynthesis: 1, 0
- S-adenosyl-L-methionine cycle I: 1, 0
- Fatty acid elongation: 1, 0
- Salmonella enterica serotype O:4 O antigen biosynthesis (group B1): 1, 0
- Penicillin and cephalosporin biosynthesis: 1, 0
- UREA CYCLE: 1, 0
- vancomycin resistance I: 1, 0
- Biosynthesis of unsaturated fatty acids: 1, 0
- palmitate biosynthesis I (animals and fungi): 1, 0
- superpathway of branched chain amino acid biosynthesis: 1, 0
- spermine and spermidine degradation I: 1, 0
- superpathway of phospholipid biosynthesis I (bacteria): 1, 0
- Flavone and flavonol biosynthesis: 1, 0
- 1,5-anhydrofructose degradation: 1, 0
- sulfide oxidation III (persulfide dioxygenase): 1, 0
- ketogluconate metabolism: 1, 0
- ATP biosynthesis: 1, 0
- L-leucine degradation I: 1, 0

Biomass reaction Biomass_Bacteria: 54.613 H2O + 59.98 ATP + 0.001787 NAD + 4.5e-05 NADH + 0.000335 NADPH + 0.000112 NADP + 0.000168 CoA + 0.01128 NH3 + 0.000223 FAD + 0.000223 Pyridoxal phosphate + 0.000223 S-Adenosyl-L-methionine + 0.000279 Acetyl-CoA + 0.2557 L-Glutamate + 0.000223 Heme + 0.003008 Mn2+ + 0.5953 Glycine + 0.003008 Zn2+ + 0.4991 L-Alanine + 0.2091 GTP + 0.3334 L-Lysine + 0.2342 L-Aspartate + 0.000223 GSH + 0.00376 Sulfate + 0.2874 L-Arginine + 0.1298 CTP + 0.2557 L-Glutamine + 0.2097 L-Serine + 0.000223 TPP + 0.003008 Cu2+ + 0.1493 L-Methionine + 0.1401 UTP + 0.004512 Ca2+ + 0.05523 L-Tryptophan + 0.18 L-Phenylalanine + 0.134 L-Tyrosine + 3.1e-05 Malonyl-CoA + 9.8e-05 Succinyl-CoA + 0.08899 L-Cysteine + 0.000223 Tetrahydrofolate + 0.004512 Cl- + 0.4378 L-Leucine + 0.02481 dATP + 0.03327 Putrescine + 0.0921 L-Histidine + 0.000223 5-10-Methylenetetrahydrofolate + 0.2148 L-Proline + 0.2342 L-Asparagine + 0.003008 Co2+ + 0.4119 L-Valine + 0.2465 L-Threonine + 0.000223 10-Formyltetrahydrofolate + 0.000223 Chorismate + 0.000223 Riboflavin + 0.02561 dGTP + 0.007519 Mg + 0.006744 Spermidine + 0.2823 L-Isoleucine + 0.000223 5-Methyltetrahydrofolate + 0.02561 dCTP + 0.02481 TTP + 0.000223 Siroheme + 5.5e-05 Bactoprenyl diphosphate + 0.006767 Fe2+ + 0.006767 fe3 + 0.001345 two linked disacharide tripeptide murein units (uncrosslinked, middle of chain) + 0.000605 two disacharide linked murein units, tripeptide crosslinked tetrapeptide (A2pm->D-ala) (middle of chain) + 0.005381 two linked disacharide tetrapeptide murein units (uncrosslinked, middle of chain) + 0.005448 two disacharide linked murein units, tetrapeptide corsslinked tetrapeptide (A2pm->D-ala) (middle of chain) + 0.000673 three disacharide linked murein units (tetrapeptide crosslinked tetrapeptide (A2pm->D-ala) & tetrapeptide corsslinked tetrapeptide (A2pm->D-ala)) (middle of chain) => 59.81 ADP + 58.8062 Phosphate + 0.7498 PPi + 59.81 H+ + Biomass